Selenocompound metabolism in Methylocystis bryophila
Subsystem of mbry_add_bio_from_modelseed (xinlia/BuildGEM), a genome-scale metabolic model of Methylocystis bryophila. It holds 8 reactions.
The model file names no subsystems; reactions are grouped by the subsystem or pathway that their identifiers have in BiGG, VMH, KEGG or MetaCyc, so a group may be only a fragment of its pathway.

1. L-selenocysteine selenide-lyase (L-alanine-forming) (rxn06421_c0), EC 4.4.1.16
   Selenocysteine + AH2 → L-Alanine + Selenide + A  (cytosol)

2. Hydrogen selenide:NADP+ oxidoreductase (rxn11571_c0), EC 1.8.1.-, 1.8.1.9
   Selenide + 3 H2O + 3 NADP → Selenite + 3 NADPH + 4 H+  (cytosol)

3. ATP:selenate adenylyltransferase (rxn03373_c0), EC 2.7.7.4
   Selenate + ATP → Adenylylselenate + PPi  (cytosol)

4. Selenocystathionine L-homocysteine-lyase (deaminating) (rxn03379_c0), EC 4.4.1.8
   Selenocystathionine + H2O → Selenohomocysteine + NH3 + Pyruvate  (cytosol)

5. 5-methyltetrahydropteroyltri-L-glutamate:L-selenohomocysteine Se-methyltransferase (rxn16206_c0), EC 2.1.1.13, 2.1.1.14
   5-Methyltetrahydropteroyltri-L-glutamate + Selenohomocysteine → Tetrahydropteroyltri-L-glutamate + Selenomethionine  (cytosol)

6. Selenomethionine methanethiol-lyase (deaminating) (rxn03263_c0), EC 4.4.1.1, 4.4.1.11
   Selenomethionine + H2O → Methaneselenol + NH3 + 2-Oxobutyrate  (cytosol)

7. Selenomethionine:tRNAMet ligase (AMP-forming) (rxn06781_c0), EC 6.1.1.10
   tRNA(Met) + ATP + 2 H+ + Selenomethionine → Selenomethionyl-tRNA(Met) + PPi + AMP  (cytosol)

8. methaneselenol:NADP+ oxidoreductase (rxn16213_c0), EC 1.8.1.9
   Methylselenic acid + 2 NADPH + 3 H+ → 2 H2O + 2 NADP + Methaneselenol  (cytosol)